octane oxidation in an organism or community that the file does not name
Subsystem of GCA_042849935.1 (dienerlab/2026_strain_course), a genome-scale metabolic model of an organism or community that the file does not name. It holds 57 reactions and 6 genes.

- H2O + NADP + 2,5-Dioxopentanoate <-> 2 H+ + NADPH + 2-Oxoglutarate in the cytosol. 2,5-dioxopentanoate:NADP+ 5-oxidoreductase (EC 1.2.1.3), encoded by BAABZL010000001_1_3735 or BAABZL010000001_1_4025 or BAABZL010000001_1_5797 or BAABZL010000001_1_5798. KEGG R00264; MetaNetX MNXR106443.
- H2O + NAD + Acetaldehyde -> 2 H+ + NADH + Acetate in the cytosol. Acetaldehyde:NAD+ oxidoreductase (EC 1.2.1.3), encoded by BAABZL010000001_1_3735 or BAABZL010000001_1_4025 or BAABZL010000001_1_5797 or BAABZL010000001_1_5798. KEGG R00710; MetaNetX MNXR95749.
- 2 H+ + NADH + beta-Alanine <-> H2O + NAD + 3-Aminopropanal in the cytosol. 3-aminopropanal:NAD+ oxidoreductase (EC 1.2.1.3), encoded by BAABZL010000001_1_3735 or BAABZL010000001_1_4025 or BAABZL010000001_1_5797 or BAABZL010000001_1_5798. KEGG R00904; MetaNetX MNXR95748.
- ATP + CoA + Butyrate -> PPi + H+ + AMP + Butyryl-CoA in the cytosol. Butanoate:CoA ligase (AMP-forming) (EC 6.2.1.2, 6.2.1.3), encoded by BAABZL010000001_1_4392 or BAABZL010000001_1_556. KEGG R01176; MetaNetX MNXR106852.
- ATP + CoA + Palmitate -> PPi + H+ + AMP + Palmitoyl-CoA in the cytosol. Palmitate:CoA ligase (AMP-forming) (EC 6.2.1.2, 6.2.1.3), encoded by BAABZL010000001_1_4392 or BAABZL010000001_1_556. KEGG R01280; MetaNetX MNXR99153.
- H2O + NAD + D-Glyceraldehyde -> 2 H+ + NADH + Glycerate in the cytosol. D-Glyceraldehyde:NAD+ oxidoreductase (EC 1.2.1.3), encoded by BAABZL010000001_1_3735 or BAABZL010000001_1_4025 or BAABZL010000001_1_5797 or BAABZL010000001_1_5798. KEGG R01752; MetaNetX MNXR100310.
- H2O + NADP + 4-Aminobutanal -> 2 H+ + NADPH + GABA in the cytosol. 4-Aminobutyraldehyde:NAD+ oxidoreductase (EC 1.2.1.3), encoded by BAABZL010000001_1_3735 or BAABZL010000001_1_4025 or BAABZL010000001_1_5797 or BAABZL010000001_1_5798. KEGG R01986; MetaNetX MNXR94991.
- H2O + NAD + 4-Aminobutanal -> 2 H+ + NADH + GABA in the cytosol. 4-aminobutanal:NAD+ 1-oxidoreductase (EC 1.2.1.3), encoded by BAABZL010000001_1_3735 or BAABZL010000001_1_4025 or BAABZL010000001_1_5797 or BAABZL010000001_1_5798. KEGG R02549; MetaNetX MNXR95191.
- H2O + NAD + Indoleacetaldehyde <-> 2 H+ + NADH + Indoleacetate in the cytosol. Indole-3-acetaldehyde:NAD+ oxidoreductase (EC 1.2.1.3), encoded by BAABZL010000001_1_3735 or BAABZL010000001_1_4025 or BAABZL010000001_1_5797 or BAABZL010000001_1_5798. KEGG R02678; MetaNetX MNXR95744.
- H2O + NAD + 2-Propyn-1-al <-> 2 H+ + NADH + Propynoate in the cytosol. 2-Propyn-1-al:NAD+ oxidoreductase (EC 1.2.1.3), encoded by BAABZL010000001_1_3735 or BAABZL010000001_1_4025 or BAABZL010000001_1_5797 or BAABZL010000001_1_5798. KEGG R02940; MetaNetX MNXR107839.
- 2 H2O + NAD + Glucurone -> 3 H+ + NADH + D-Glucarate in the cytosol. D-Glucuronolactone:NAD+ oxidoreductase (EC 1.2.1.3), encoded by BAABZL010000001_1_3735 or BAABZL010000001_1_4025 or BAABZL010000001_1_5797 or BAABZL010000001_1_5798. KEGG R02957; MetaNetX MNXR95753.
- H2O + NAD + 4-Trimethylammoniobutanal <-> 2 H+ + NADH + gamma-butyrobetaine in the cytosol. 4-Trimethylammoniobutanal:NAD+ 1-oxidoreductase (EC 1.2.1.3), encoded by BAABZL010000001_1_3735 or BAABZL010000001_1_4025 or BAABZL010000001_1_5797 or BAABZL010000001_1_5798. KEGG R03283; MetaNetX MNXR108074.
- H2O + NAD + Protocatechuatealdehyde <-> 2 H+ + NADH + Homoprotocatechuate in the cytosol. 3,4-Dihydroxyphenylacetaldehyde:NAD+ oxidoreductase (EC 1.2.1.3), encoded by BAABZL010000001_1_3735 or BAABZL010000001_1_4025 or BAABZL010000001_1_5797 or BAABZL010000001_1_5798. KEGG R03300; MetaNetX MNXR94831.
- H2O + NAD + 3-Oxo-2-methylpropanoate <-> 2 H+ + NADH + Methylmalonate in the cytosol. (S)-Methylmalonate semialdehyde:NAD+ oxidoreductase (EC 1.2.1.3), encoded by BAABZL010000001_1_3735 or BAABZL010000001_1_4025 or BAABZL010000001_1_5797 or BAABZL010000001_1_5798.
- H2O + NAD + Imidazole acetaldehyde <-> 2 H+ + NADH + 4-Imidazoleacetate in the cytosol. Imidazole acetaldehyde:NAD+ oxidoreductase (EC 1.2.1.3), encoded by BAABZL010000001_1_3735 or BAABZL010000001_1_4025 or BAABZL010000001_1_5797 or BAABZL010000001_1_5798. KEGG R04065; MetaNetX MNXR95745.
- H2O + NAD + 3alpha,7alpha-Dihydroxy-5beta-cholestan-26-al <-> 2 H+ + NADH + 3alpha,7alpha-Dihydroxy-5beta-cholestanate in the cytosol. 3alpha,7alpha-Dihydroxy-5beta-cholestan-26-al:NAD+ oxidoreductase (EC 1.2.1.3), encoded by BAABZL010000001_1_3735 or BAABZL010000001_1_4025 or BAABZL010000001_1_5797 or BAABZL010000001_1_5798. KEGG R04506; MetaNetX MNXR108934.
- H2O + NAD + 3,4-Dihydroxymandelaldehyde <-> 2 H+ + NADH + Dihydroxymandelic acid in the cytosol. 3,4-Dihydroxymandelaldehyde:NAD+ oxidoreductase (EC 1.2.1.3), encoded by BAABZL010000001_1_3735 or BAABZL010000001_1_4025 or BAABZL010000001_1_5797 or BAABZL010000001_1_5798. KEGG R04882; MetaNetX MNXR109188.
- H2O + NAD + 3-Methoxy-4-hydroxyphenylglycolaldehyde <-> 2 H+ + NADH + Vanillylmandelic acid in the cytosol. 3-Methoxy-4-hydroxyphenylglycolaldehyde:NAD+ oxidoreductase (EC 1.2.1.3), encoded by BAABZL010000001_1_3735 or BAABZL010000001_1_4025 or BAABZL010000001_1_5797 or BAABZL010000001_1_5798. KEGG R04891; MetaNetX MNXR109196.
- H2O + NAD + 5-Hydroxyindoleacetaldehyde <-> 2 H+ + NADH + 5-Hydroxyindoleacetate in the cytosol. 5-Hydroxyindoleacetaldehyde:NAD+ oxidoreductase (EC 1.2.1.3), encoded by BAABZL010000001_1_3735 or BAABZL010000001_1_4025 or BAABZL010000001_1_5797 or BAABZL010000001_1_5798. KEGG R04903; MetaNetX MNXR109205.
- H2O + NAD + N4-Acetylaminobutanal <-> 2 H+ + NADH + 4-Acetamidobutanoate in the cytosol. N4-Acetylaminobutanal:NAD+ oxidoreductase (EC 1.2.1.3), encoded by BAABZL010000001_1_3735 or BAABZL010000001_1_4025 or BAABZL010000001_1_5797 or BAABZL010000001_1_5798. KEGG R05050; MetaNetX MNXR101805.
- H2O + NAD + 2-Chloroethanal <-> 2 H+ + NADH + Chloroacetic acid in the cytosol. Chloroacetaldehyde:NAD+ oxidoreductase (EC 1.2.1.3), encoded by BAABZL010000001_1_4025 or BAABZL010000001_1_5797 or BAABZL010000001_1_5798. KEGG R05286; MetaNetX MNXR109457.
- H2O + NAD + Perillaldehyde <-> 2 H+ + NADH + Perillic acid in the cytosol. Aldehyde:NAD+ oxidoreductase (EC 1.2.1.3), encoded by BAABZL010000001_1_3735 or BAABZL010000001_1_4025 or BAABZL010000001_1_5797 or BAABZL010000001_1_5798. KEGG R06366; MetaNetX MNXR110183.
- ATP + CoA + fa1 -> PPi + AMP + fa1coa in the cytosol. FACOAL140(ISO) (EC 6.2.1.2, 6.2.1.3), encoded by BAABZL010000001_1_4392 or BAABZL010000001_1_556.
- ATP + CoA + fa4 -> PPi + AMP + fa4coa in the cytosol. FACOAL150(anteiso) (EC 6.2.1.2, 6.2.1.3), encoded by BAABZL010000001_1_4392 or BAABZL010000001_1_556.
- ATP + CoA + fa3 -> PPi + AMP + fa3coa in the cytosol. FACOAL150(ISO) (EC 6.2.1.2, 6.2.1.3), encoded by BAABZL010000001_1_4392 or BAABZL010000001_1_556.
- ATP + CoA + fa6 -> PPi + AMP + fa6coa in the cytosol. FACOAL160(ISO) (EC 6.2.1.2, 6.2.1.3), encoded by BAABZL010000001_1_4392 or BAABZL010000001_1_556.
- ATP + CoA + fa12 -> PPi + AMP + fa12coa in the cytosol. FACOAL170(anteiso) (EC 6.2.1.2, 6.2.1.3), encoded by BAABZL010000001_1_4392 or BAABZL010000001_1_556.
- ATP + CoA + fa11 -> PPi + AMP + fa11coa in the cytosol. FACOAL170(ISO) (EC 6.2.1.2, 6.2.1.3), encoded by BAABZL010000001_1_4392 or BAABZL010000001_1_556.
- ATP + CoA + Myristic acid -> PPi + H+ + AMP + Myristoyl-CoA in the cytosol. acyl-coenzyme A ligase (EC 6.2.1.2, 6.2.1.3), encoded by BAABZL010000001_1_4392 or BAABZL010000001_1_556.
- ATP [cytosol] + CoA [cytosol] + H+ [extracellular space] + Decanoate [extracellular space] -> PPi [cytosol] + 2 H+ [cytosol] + AMP [cytosol] + Decanoyl-CoA [cytosol]. fatty-acid-CoA ligase (decanoate transport via vectoral Co-A coupling) (EC 6.2.1.2, 6.2.1.3), encoded by BAABZL010000001_1_4392 or BAABZL010000001_1_556.
- ATP [cytosol] + CoA [cytosol] + H+ [extracellular space] + ddca [extracellular space] -> PPi [cytosol] + 2 H+ [cytosol] + AMP [cytosol] + Lauroyl-CoA [cytosol]. fatty-acid-CoA ligase (dodecanoate transport via vectoral Co-A coupling) (EC 6.2.1.2, 6.2.1.3), encoded by BAABZL010000001_1_4392 or BAABZL010000001_1_556.
- ATP [cytosol] + CoA [cytosol] + H+ [extracellular space] + Myristic acid [extracellular space] -> PPi [cytosol] + 2 H+ [cytosol] + AMP [cytosol] + Myristoyl-CoA [cytosol]. fatty-acid-CoA ligase (tetradecanoate transport via vectoral Co-A coupling) (EC 6.2.1.2, 6.2.1.3), encoded by BAABZL010000001_1_4392 or BAABZL010000001_1_556.
- ATP [cytosol] + CoA [cytosol] + H+ [extracellular space] + tetradecenoate [extracellular space] -> PPi [cytosol] + H+ [cytosol] + AMP [cytosol] + Tetradecenoyl-CoA [cytosol]. fatty-acid-CoA ligase (tetradecenoate transport via vectoral Co-A coupling) (EC 6.2.1.2, 6.2.1.3), encoded by BAABZL010000001_1_4392 or BAABZL010000001_1_556.
- ATP [cytosol] + CoA [cytosol] + H+ [extracellular space] + Palmitate [extracellular space] -> PPi [cytosol] + 2 H+ [cytosol] + AMP [cytosol] + Palmitoyl-CoA [cytosol]. fatty-acid-CoA ligase (hexadecanoate transport via vectoral Co-A coupling) (EC 6.2.1.2, 6.2.1.3), encoded by BAABZL010000001_1_4392 or BAABZL010000001_1_556.
- ATP [cytosol] + CoA [cytosol] + H+ [extracellular space] + hexadecenoate [extracellular space] -> PPi [cytosol] + H+ [cytosol] + AMP [cytosol] + Hexadecenoyl-CoA [cytosol]. fatty-acid-CoA ligase (hexadecenoate transport via vectoral Co-A coupling) (EC 6.2.1.2, 6.2.1.3), encoded by BAABZL010000001_1_4392 or BAABZL010000001_1_556.
- ATP [cytosol] + CoA [cytosol] + H+ [extracellular space] + ocdca [extracellular space] -> PPi [cytosol] + 2 H+ [cytosol] + AMP [cytosol] + strcoa [cytosol]. fatty-acid-CoA ligase (octadecanoate transport via vectoral Co-A coupling) (EC 6.2.1.2, 6.2.1.3), encoded by BAABZL010000001_1_4392 or BAABZL010000001_1_556.
- ATP [cytosol] + CoA [cytosol] + H+ [extracellular space] + octadecenoate [extracellular space] -> PPi [cytosol] + H+ [cytosol] + AMP [cytosol] + Octadecenoyl-CoA [cytosol]. fatty-acid-CoA ligase (octadecenoate transport via vectoral Co-A coupling) (EC 6.2.1.2, 6.2.1.3), encoded by BAABZL010000001_1_4392 or BAABZL010000001_1_556.
- ATP [cytosol] + CoA [cytosol] + H+ [extracellular space] + Hexanoate [extracellular space] -> PPi [cytosol] + 2 H+ [cytosol] + AMP [cytosol] + Hexanoyl-CoA [cytosol]. fatty-acid-CoA ligase (hexanoate transport via vectoral Co-A coupling) (EC 6.2.1.2, 6.2.1.3), encoded by BAABZL010000001_1_4392 or BAABZL010000001_1_556.
- ATP [cytosol] + CoA [cytosol] + H+ [extracellular space] + octanoate [extracellular space] -> PPi [cytosol] + 2 H+ [cytosol] + AMP [cytosol] + Octanoyl-CoA [cytosol]. fatty-acid-CoA ligase (octanoate transport via vectoral Co-A coupling) (EC 6.2.1.2, 6.2.1.3), encoded by BAABZL010000001_1_4392 or BAABZL010000001_1_556.
- ATP + CoA + octadecynoate -> PPi + AMP + Octadecynoyl-CoA in the cytosol. fatty-acid--CoA ligase (octadecynoate) (EC 6.2.1.2, 6.2.1.3), encoded by BAABZL010000001_1_4392 or BAABZL010000001_1_556.
- ATP + CoA + ocdca -> PPi + H+ + AMP + strcoa in the cytosol. acyl-coenzyme A ligase (EC 6.2.1.2, 6.2.1.3), encoded by BAABZL010000001_1_4392 or BAABZL010000001_1_556. MetaNetX MNXR99164.
- ATP + CoA + ddca -> PPi + H+ + AMP + Lauroyl-CoA in the cytosol. acyl-coenzyme A ligase (EC 6.2.1.2, 6.2.1.3), encoded by BAABZL010000001_1_4392 or BAABZL010000001_1_556. MetaNetX MNXR120051.
- ATP + CoA + Decanoate -> PPi + H+ + AMP + Decanoyl-CoA in the cytosol. fatty-acid--CoA ligase (decanoate), peroxisomal (EC 6.2.1.2, 6.2.1.3), encoded by BAABZL010000001_1_4392 or BAABZL010000001_1_556. MetaNetX MNXR118203.
- H2O + NAD + octanal <-> 2 H+ + NADH + octanoate in the cytosol. 1-octanal dehydrogenase (NAD+) (EC 1.2.1.3), encoded by BAABZL010000001_1_3735 or BAABZL010000001_1_4025 or BAABZL010000001_1_5797 or BAABZL010000001_1_5798. MetaNetX MNXR95760.
- ATP + CoA + octanoate -> PPi + H+ + AMP + Octanoyl-CoA in the cytosol. octanoyl-CoA ligase (EC 6.2.1.2, 6.2.1.3), encoded by BAABZL010000001_1_4392 or BAABZL010000001_1_556. MetaNetX MNXR99205.
- H2O + NAD + 1-Octanal <-> 2 H+ + NADH + octanoate in the cytosol. fatty aldehyde dehydrogenase (EC 1.2.1.3), encoded by BAABZL010000001_1_3735 or BAABZL010000001_1_4025 or BAABZL010000001_1_5797 or BAABZL010000001_1_5798.
- ATP + CoA + Fatty acid (Iso-C16:1) <-> PPi + H+ + AMP + Iso-C16:1 CoA in the cytosol. fatty-acid--CoA ligase (Iso-C16:1) (EC 6.2.1.2, 6.2.1.3), encoded by BAABZL010000001_1_4392 or BAABZL010000001_1_556.
- ATP + CoA + Fatty acid (Anteiso-C17:1) <-> PPi + H+ + AMP + Anteiso-C17:1 CoA in the cytosol. fatty-acid--CoA ligase (anteiso-C17:1) (EC 6.2.1.2, 6.2.1.3), encoded by BAABZL010000001_1_4392 or BAABZL010000001_1_556.
- ATP + CoA + Fatty acid (Iso-C17:1) <-> PPi + H+ + AMP + Iso-C17:1 CoA in the cytosol. fatty-acid--CoA ligase (Iso-C17:1) (EC 6.2.1.2, 6.2.1.3), encoded by BAABZL010000001_1_4392 or BAABZL010000001_1_556.
- ATP + CoA + fa1 -> PPi + AMP + Iso-C14:0 CoA in the cytosol. fatty-acid--CoA ligase (Iso-C14:0) (EC 6.2.1.2, 6.2.1.3), encoded by BAABZL010000001_1_4392 or BAABZL010000001_1_556.
- ATP + CoA + fa4 -> PPi + AMP + Anteiso-C15:0 CoA in the cytosol. fatty-acid--CoA ligase (anteiso-C15:0) (EC 6.2.1.2, 6.2.1.3), encoded by BAABZL010000001_1_4392 or BAABZL010000001_1_556.
- ATP + CoA + fa3 -> PPi + AMP + Iso-C15:0 CoA in the cytosol. fatty-acid--CoA ligase (Iso-C15:0) (EC 6.2.1.2, 6.2.1.3), encoded by BAABZL010000001_1_4392 or BAABZL010000001_1_556.
- ATP + CoA + fa6 -> PPi + AMP + Iso-C16:0 CoA in the cytosol. fatty-acid--CoA ligase (Iso-C16:0) (EC 6.2.1.2, 6.2.1.3), encoded by BAABZL010000001_1_4392 or BAABZL010000001_1_556.
- ATP + CoA + fa11 -> PPi + AMP + Iso-C17:0 CoA in the cytosol. fatty-acid--CoA ligase (Iso-C17:0) (EC 6.2.1.2, 6.2.1.3), encoded by BAABZL010000001_1_4392 or BAABZL010000001_1_556.
- H2O + NAD + 1-Octanal -> 2 H+ + NADH + octanoate in the cytosol. octanal dehydrogenase (EC 1.2.1.3), encoded by BAABZL010000001_1_3735 or BAABZL010000001_1_4025 or BAABZL010000001_1_5797 or BAABZL010000001_1_5798. MetaNetX MNXR95760.
- ATP + CoA + Oleate -> PPi + H+ + AMP + cis-octadec-9-enoyl-coa in the cytosol. acyl coa transferase (c18:1(c9)) (EC 6.2.1.2, 6.2.1.3), encoded by BAABZL010000001_1_4392 or BAABZL010000001_1_556. MetaNetX MNXR122919.
- H2O + NAD + 3-Butyn-1-al <-> 2 H+ + NADH + 3-Butynoate in the cytosol. 3-Butyn-1-al:NAD+ oxidoreductase (EC 1.2.1.3), encoded by BAABZL010000001_1_3735 or BAABZL010000001_1_4025 or BAABZL010000001_1_5797 or BAABZL010000001_1_5798.